Phenylalanine, tyrosine and tryptophan biosynthesis in an organism or community that the file does not name
Subsystem of P1_B3 (Mvgnu/glyclact), a genome-scale metabolic model of an organism or community that the file does not name. It holds 3 reactions and 2 genes.
The model file names no subsystems; reactions are grouped by the subsystem or pathway that their identifiers have in BiGG, VMH, KEGG or MetaCyc, so a group may be only a fragment of its pathway.

1. C4HP
   3-(4-Hydroxyphenyl)pyruvate + H+ <=> 4-Hydroxyphenylacetaldehyde + CO2  (cytosol)
   Genes: BBFJKGGH_04568

2. O2XOADOX
   2 Oxoadipate + CoA + 5 H+ + NAD+ <=> CO2 + Glutaryl-CoA + NADH  (cytosol)
   Genes: BBFJKGGH_04207

3. SKDH_1
   3-Dehydroshikimate + H+ + NADH => NAD+ + Shikimate  (cytosol)